One subsystem of myb71 (jotech/gapseq), a genome-scale metabolic model of an organism or community that the file does not name: 6 reactions and 18 genes.

1. 3-oxoadipate:NAD+ oxidoreductase, EC 1.3.1.32
   H+ + NADH + Maleylacetate => NAD + 3-Oxoadipate  (cytosol)
   Genes: MYb71_1_209 or MYb71_1_2136 or MYb71_1_215 or MYb71_1_2166 or MYb71_1_2357 or MYb71_1_2579 or MYb71_1_410 or MYb71_1_601 or MYb71_1_948 or MYb71_2_1016 or MYb71_2_1409 or MYb71_2_1903 or MYb71_2_2012 or MYb71_2_2113 or MYb71_2_260 or MYb71_2_451 or MYb71_2_757 or MYb71_2_917

2. 3-oxoadipate:NADP+ oxidoreductase, EC 1.3.1.32
   H+ + NADPH + Maleylacetate => NADP + 3-Oxoadipate  (cytosol)
   Genes: MYb71_1_209 or MYb71_1_2136 or MYb71_1_215 or MYb71_1_2166 or MYb71_1_2357 or MYb71_1_2579 or MYb71_1_410 or MYb71_1_601 or MYb71_1_948 or MYb71_2_1016 or MYb71_2_1409 or MYb71_2_1903 or MYb71_2_2012 or MYb71_2_2113 or MYb71_2_260 or MYb71_2_451 or MYb71_2_757 or MYb71_2_917

3. vanillin:NAD oxidoreductase, EC 1.2.1.67
   H2O + NAD + Vanillin => 2 H+ + NADH + Vanillate  (cytosol)
   Genes: MYb71_1_209 or MYb71_1_2136 or MYb71_1_215 or MYb71_1_2166 or MYb71_1_2357 or MYb71_1_2579 or MYb71_1_410 or MYb71_1_601 or MYb71_1_948 or MYb71_2_1016 or MYb71_2_1409 or MYb71_2_1903 or MYb71_2_2012 or MYb71_2_2113 or MYb71_2_260 or MYb71_2_451 or MYb71_2_757

4. G6PDH1, EC 1.2.1.67
   NAD + D-glucose-6-phosphate => H+ + NADH + 6-phospho-D-glucono-1-5-lactone  (cytosol)
   Genes: MYb71_1_209 or MYb71_1_2136 or MYb71_1_215 or MYb71_1_2166 or MYb71_1_2579 or MYb71_1_410 or MYb71_1_601 or MYb71_1_948 or MYb71_2_1016 or MYb71_2_2113 or MYb71_2_451 or MYb71_2_757

5. Vanillin: NAD oxidoreductase (34dhbald), EC 1.2.1.67
   H2O + NAD + Protocatechualdehyde <=> H+ + NADH + Protocatechuate  (cytosol)
   Genes: MYb71_1_209 or MYb71_1_2136 or MYb71_1_215 or MYb71_1_2166 or MYb71_1_2357 or MYb71_1_2579 or MYb71_1_410 or MYb71_1_601 or MYb71_1_948 or MYb71_2_1016 or MYb71_2_1409 or MYb71_2_1903 or MYb71_2_2012 or MYb71_2_2113 or MYb71_2_260 or MYb71_2_451 or MYb71_2_757

6. maleylacetate reductase, EC 1.3.1.32
   H+ + NADH + 5-Methylmaleylacetate => NAD + 2-Methyl-3-oxoadipate  (cytosol)
   Genes: MYb71_1_209 or MYb71_1_2136 or MYb71_1_215 or MYb71_1_2166 or MYb71_1_2357 or MYb71_1_2579 or MYb71_1_410 or MYb71_1_601 or MYb71_1_948 or MYb71_2_1016 or MYb71_2_1409 or MYb71_2_1903 or MYb71_2_2012 or MYb71_2_2113 or MYb71_2_260 or MYb71_2_451 or MYb71_2_757 or MYb71_2_917

Subsystem: pinoresinol degradation